One subsystem of R_gnavus (DriesClose/Validation-PaRMMoSaHN), a genome-scale metabolic model of an organism or community that the file does not name: 4 reactions and 4 genes.

- 2-Oxoglutarate + L-Leucine <-> L-Glutamate + 4MOP in the cytosol. L-Leucine:2-oxoglutarate aminotransferase (EC 2.6.1.42), encoded by BPNJPA_04765.
- 2-Oxoglutarate + L-Valine <-> L-Glutamate + 3-Methyl-2-oxobutanoate in the cytosol. L-Valine:2-oxoglutarate aminotransferase (EC 2.6.1.42), encoded by BPNJPA_04765.
- 2-Oxoglutarate + L-Isoleucine <-> L-Glutamate + 3MOP in the cytosol. L-Isoleucine:2-oxoglutarate aminotransferase (EC 2.6.1.42), encoded by BPNJPA_04765.
- CoA + 2-Oxobutyrate + 2 Oxidizedferredoxin -> H+ + CO2 + Propionyl-CoA + 2 Reducedferredoxin in the cytosol. 2-oxobutanoate:ferredoxin 2-oxidoreductase (CoA-propionylating) (EC 1.2.7.1, 1.2.7.2), encoded by BPNJPA_01530 or BPNJPA_04975 or BPNJPA_11495.

Subsystem: PWY-8184